# Degradation of flavonoids - Ensifer adhaerens Casida A
KEGG pathway eah00946
Organism: Ensifer adhaerens Casida A (Prokaryotes > Bacteria > Alphaproteobacteria > Ensifer)
Genes are placed on KEGG's reference pathway by orthology. The organism may not use every step.
Class: Metabolism > Biosynthesis of other secondary metabolites

## Reactions
- Daidzin => Daidzein. Daidzin + H2O <=> Daidzein + beta-D-Glucose (R13051, EC 3.2.1.21). Catalysed by beta-glucosidase: FA04_15680.
- Genistin => Genistein. Genistin + H2O <=> Genistein + beta-D-Glucose (R13052, EC 3.2.1.21). Catalysed by beta-glucosidase: FA04_15680.
- Isoquercitrin => Quercetin. Isoquercitrin + H2O <=> Quercetin + beta-D-Glucose (R13065, EC 3.2.1.21). Catalysed by beta-glucosidase: FA04_15680.
- Naringenin 7-O-beta-D-glucoside => Naringenin. Naringenin 7-O-beta-D-glucoside + H2O <=> Naringenin + beta-D-Glucose (R13081, EC 3.2.1.21). Catalysed by beta-glucosidase: FA04_15680.
